One subsystem of GCA_042849935.1 (dienerlab/2026_strain_course), a genome-scale metabolic model of an organism or community that the file does not name: 16 reactions and 2 genes.

1. ATP:2'-deoxy-5-hydroxymethylcytidine-5'-diphosphate phosphotransferase, EC 2.7.4.6
   ATP + 2'-Deoxy-5-hydroxymethylcytidine-5'-diphosphate <-> ADP + 2'-Deoxy-5-hydroxymethylcytidine-5'-triphosphate  (cytosol)
   Genes: BAABZL010000001_1_4863

2. ATP:UDP phosphotransferase, EC 2.7.4.6
   ATP + UDP <-> ADP + UTP  (cytosol)
   Genes: BAABZL010000001_1_4863

3. ATP:GDP phosphotransferase, EC 2.7.4.6
   ATP + GDP <-> ADP + GTP  (cytosol)
   Genes: BAABZL010000001_1_4863

4. ATP:nucleoside-diphosphate phosphotransferase, EC 2.7.4.6
   ATP + NDP <-> ADP + NTP  (cytosol)
   Genes: BAABZL010000001_1_4863

5. ATP:GTP 3'-diphosphotransferase, EC 2.7.6.5
   ATP + GTP -> 2 H+ + AMP + Guanosine 5'-triphosphate,3'-diphosphate  (cytosol)
   Genes: BAABZL010000001_1_5463

6. Guanosine 3'-diphosphate 5'-triphosphate 5'-phosphohydrolase, EC 3.6.1.40
   H2O + Guanosine 5'-triphosphate,3'-diphosphate -> Phosphate + H+ + Guanosine 3',5'-bis(diphosphate)  (cytosol)

7. guanosine-3',5'-bis(diphosphate) 3'-diphosphohydrolase, EC 3.1.7.2
   H2O + Guanosine 3',5'-bis(diphosphate) -> PPi + GDP  (cytosol)
   Genes: BAABZL010000001_1_5463

8. ATP:CDP phosphotransferase, EC 2.7.4.6
   ATP + CDP <-> ADP + CTP  (cytosol)
   Genes: BAABZL010000001_1_4863

9. ATP:IDP phosphotransferase, EC 2.7.4.6
   ATP + IDP <-> ADP + ITP  (cytosol)
   Genes: BAABZL010000001_1_4863

10. ATP:dADP phosphotransferase, EC 2.7.4.6
   ATP + dADP <-> ADP + dATP  (cytosol)
   Genes: BAABZL010000001_1_4863

11. ATP:dGDP phosphotransferase, EC 2.7.4.6
   ATP + dGDP <-> ADP + dGTP  (cytosol)
   Genes: BAABZL010000001_1_4863

12. ATP:dTDP phosphotransferase, EC 2.7.4.6
   ATP + dTDP <-> ADP + TTP  (cytosol)
   Genes: BAABZL010000001_1_4863

13. ATP:dCDP phosphotransferase, EC 2.7.4.6
   ATP + dCDP <-> ADP + dCTP  (cytosol)
   Genes: BAABZL010000001_1_4863

14. ATP:dUDP phosphotransferase, EC 2.7.4.6
   ATP + dUDP <-> ADP + dUTP  (cytosol)
   Genes: BAABZL010000001_1_4863

15. ATP:dIDP phosphotransferase, EC 2.7.4.6
   ATP + dIDP <-> ADP + dITP  (cytosol)
   Genes: BAABZL010000001_1_4863

16. GDP diphosphokinase, EC 2.7.6.5
   ATP + GDP -> 2 H+ + AMP + Guanosine 3',5'-bis(diphosphate)  (cytosol)
   Genes: BAABZL010000001_1_5463

Subsystem: ppGpp biosynthesis